One subsystem of 84030.0 (lanl/friendlyNets), a genome-scale metabolic model of Lacrimispora saccharolytica: 5 reactions and 7 genes.
The model file names no subsystems; reactions are grouped by the subsystem or pathway that their identifiers have in BiGG, VMH, KEGG or MetaCyc, so a group may be only a fragment of its pathway.

1. 2,5-Diaminopyrimidine nucleoside triphosphate mutase, EC 3.5.4.16
   2,5-Diaminopyrimidine nucleoside triphosphate <=> 2,5-Diamino-6-(5'-triphosphoryl-3',4'-trihydroxy-2'-oxopentyl)- amino-4-oxopyrimidine  (cytosol)
   Genes: QRV19935.1 or QRV20265.1 or QRV19313.1

2. 2-Amino-4-hydroxy-6-(erythro-1,2,3-trihydroxypropyl) dihydropteridine triphosphate hydrolase, EC 3.5.4.16
   2,5-Diamino-6-(5'-triphosphoryl-3',4'-trihydroxy-2'-oxopentyl)- amino-4-oxopyrimidine => 7,8-Dihydroneopterin 3'-triphosphate + H2O  (cytosol)
   Genes: QRV21015.1

3. 2-Amino-4-hydroxy-6-(erythro-1,2,3-trihydroxypropyl) dihydropteridine triphosphate phosphohydrolase (alkaline optimum), EC 3.1.3.1
   3 H2O + 7,8-Dihydroneopterin 3'-triphosphate => Dihydroneopterin + 3 Phosphate + 3 H+  (cytosol)
   Genes: QRV20788.1

4. 7,8-dihydropteroate:L-glutamate ligase (ADP-forming), EC 6.3.2.12, 6.3.2.17
   Dihydropteroate + ATP + L-Glutamate => ADP + Phosphate + H+ + Dihydrofolate  (cytosol)
   Genes: (QRV22068.1 or QRV18115.1) and (QRV22068.1 or QRV18115.1)

5. Tetrahydrofolate:L-glutamate gamma-ligase (ADP-forming), EC 6.3.2.17
   ATP + L-Glutamate + Tetrahydrofolate => THF-L-glutamate + ADP + Phosphate + H+  (cytosol)
   Genes: QRV22068.1 or QRV18115.1

Genes: QRV21015.1, QRV19935.1, QRV20265.1, QRV19313.1, QRV20788.1, QRV22068.1, QRV18115.1

Subsystem: Folate biosynthesis